One subsystem of Solanum_tuberosum_SEED_model (dengxiao01/model_contorl), a genome-scale metabolic model of Solanum tuberosum: 7 reactions and 4 genes.
The model file names no subsystems; reactions are grouped by the subsystem or pathway that their identifiers have in BiGG, VMH, KEGG or MetaCyc, so a group may be only a fragment of its pathway.

- NADP + 2 GSH <=> NADPH + H+ + Oxidized glutathione in the cytosol_0. glutathione:NADP+ oxidoreductase (EC 1.6.4.2, 1.8.1.7), encoded by PGSC0003DMT400019491.
- NADP + 2 GSH <=> NADPH + H+ + Oxidized glutathione in the stroma_0. glutathione:NADP+ oxidoreductase (EC 1.6.4.2, 1.8.1.7), encoded by PGSC0003DMT400019491.
- NADP + 2 GSH <=> NADPH + H+ + Oxidized glutathione in the mitochondria_0. glutathione:NADP+ oxidoreductase (EC 1.6.4.2, 1.8.1.7), encoded by PGSC0003DMT400019491.
- NADP + D-threo-Isocitric acid => NADPH + CO2 + 2-Oxoglutarate in the cytosol_0. Isocitrate NADP plus oxidoreductase decarboxylating (EC 1.1.1.42), encoded by PGSC0003DMT400001262 or PGSC0003DMT400034694 or PGSC0003DMT400081790.
- NADP + D-threo-Isocitric acid => NADPH + CO2 + 2-Oxoglutarate in the stroma_0. Isocitrate NADP plus oxidoreductase decarboxylating d0 (EC 1.1.1.42), encoded by PGSC0003DMT400001262 or PGSC0003DMT400034694 or PGSC0003DMT400081790.
- NADP + D-threo-Isocitric acid => NADPH + CO2 + 2-Oxoglutarate in the mitochondria_0. Isocitrate NADP plus oxidoreductase decarboxylating m0 (EC 1.1.1.42), encoded by PGSC0003DMT400001262 or PGSC0003DMT400034694 or PGSC0003DMT400081790.
- NADP + D-threo-Isocitric acid => NADPH + CO2 + 2-Oxoglutarate in the peroxisome_0. Isocitrate NADP plus oxidoreductase decarboxylating x0 (EC 1.1.1.42), encoded by PGSC0003DMT400001262 or PGSC0003DMT400034694 or PGSC0003DMT400081790.

Subsystem: Glutathione metabolism